One subsystem of AGORA 1.03 Weissella paramesenteroides ATCC 33313, a genome-scale metabolic model of Weissella paramesenteroides ATCC 33313: 8 reactions and 5 genes.

- (S)-2-Acetolactate + Thiamine diphosphate ⇌ Hydroxy ethyl Thiamin diphosphate + pyruvate in the cytosol. 2-Acetolactate pyruvate-lyase (carboxylating) (EC 2.2.1.6), encoded by 585506.3.peg.690.
- H+ + pyruvate + Thiamine diphosphate → CO2 + Hydroxy ethyl Thiamin diphosphate in the cytosol. pyruvatethiamin diphosphate acetaldehydetransferase, encoded by 585506.3.peg.58 or 585506.3.peg.690.
- 3-hydroxy-2-methylpropanoate + NAD+ → 2-methyl-3-oxopropanoate + H+ + NADH in the cytosol. 3 hydroxyisobutyrate dehydrogenase, encoded by 585506.3.peg.1571 or 585506.3.peg.418.
- 2-Oxoglutarate + L-isoleucine ⇌ 3-methyl-2-oxopentanoate + L-glutamate(1-) in the cytosol. Isoleucine Transaminase (EC 2.6.1.42), encoded by 585506.3.peg.1853.
- 2-Oxoglutarate + L-leucine ⇌ 4-methyl-2-oxopentanoate + L-glutamate(1-) in the cytosol. Leucine Transaminase (EC 2.6.1.42, 2.6.1.6, 2.6.1.67), encoded by 585506.3.peg.1853.
- 2-Oxoglutarate + L-valine ⇌ 3-methyl-2-oxobutanoate + L-glutamate(1-) in the cytosol. Valine Transaminase (EC 2.6.1.42, 2.6.1.6), encoded by 585506.3.peg.1853.
- S-Acetyldihydrolipoamide + Thiamine diphosphate → Hydroxy ethyl Thiamin diphosphate + lipoamide in the cytosol. Lipoamide synthase, encoded by 585506.3.peg.58.
- 3-Carboxy-4-methyl-2-oxopentanoate + H+ → 4-methyl-2-oxopentanoate + CO2 in the cytosol. 2-Oxo-4-methyl-3-carboxypentanoate decarboxylation (EC 1.1.1.85), no gene assigned.

Subsystem: Valine, leucine, and isoleucine metabolism